target_model_Cluster25_nrps_ladderane_arylpolyene (kaist-sbml/gem): Transport, Membrane (part 1 of 2)
Organism: an organism or community that the file does not name
162 reactions and 346 genes.

- H2O [cytoplasm] + ATP [cytoplasm] + 1,4-alpha-D-glucan [extracellular] => H+ [cytoplasm] + ADP [cytoplasm] + 1,4-alpha-D-glucan [cytoplasm] + Phosphate [cytoplasm]. 1,4-alpha-D-glucan transport via ABC system, encoded by SAP1_RS35110 and SAP1_RS30885 and SAP1_RS11825 and SAP1_RS32845 and SAP1_RS15735 and SAP1_RS25775 and SAP1_RS09535 and SAP1_RS30880 and SAP1_RS11300 and SAP1_RS32840 and SAP1_RS09540 and SAP1_RS30875 and SAP1_RS32530 and SAP1_RS26400 and SAP1_RS26625 and SAP1_RS27045 and SAP1_RS12740 and SAP1_RS16400 and SAP1_RS11505 and SAP1_RS18175 and SAP1_RS07480 and SAP1_RS07485 and SAP1_RS38120 and SAP1_RS16355 and SAP1_RS17250 and SAP1_RS13535 and SAP1_RS33010 and SAP1_RS08300 and SAP1_RS09125 and SAP1_RS16485 and SAP1_RS13675 and SAP1_RS34590 and SAP1_RS25125 and SAP1_RS09210 and SAP1_RS14445 and SAP1_RS38140 and SAP1_RS17815 and SAP1_RS30550 and SAP1_RS20530 and SAP1_RS11250 and SAP1_RS15560.
- H+ [extracellular] + 5-Dehydro-D-gluconate [extracellular] <=> H+ [cytoplasm] + 5-Dehydro-D-gluconate [cytoplasm]. 5-Dehydro-D-gluconate transport via proton symport, reversible, encoded by SAP1_RS34145 or SAP1_RS17025.
- 5-Methylthio-D-ribose [cytoplasm] + H+ [cytoplasm] => H+ [extracellular] + 5-Methylthio-D-ribose [extracellular]. 5-Methylthio-D-ribose transport via proton symport, no gene assigned.
- D-Arabinitol [extracellular] + ATP [cytoplasm] + H2O [cytoplasm] => H+ [cytoplasm] + ADP [cytoplasm] + D-Arabinitol [cytoplasm] + Phosphate [cytoplasm]. D-arabinitol transport via ABC system, encoded by SAP1_RS32785 and SAP1_RS32780 and SAP1_RS25770 and SAP1_RS32775 and SAP1_RS15735 and SAP1_RS26400 and SAP1_RS26625 and SAP1_RS27045 and SAP1_RS12740 and SAP1_RS16400 and SAP1_RS11505 and SAP1_RS18175 and SAP1_RS07480 and SAP1_RS07485 and SAP1_RS38120 and SAP1_RS16355 and SAP1_RS17250 and SAP1_RS13535 and SAP1_RS33010 and SAP1_RS08300 and SAP1_RS09125 and SAP1_RS16485 and SAP1_RS13675 and SAP1_RS34590 and SAP1_RS25125 and SAP1_RS09210 and SAP1_RS14445 and SAP1_RS38140 and SAP1_RS17815 and SAP1_RS30550 and SAP1_RS20530 and SAP1_RS11250 and SAP1_RS15560.
- H+ [extracellular] + 4-Aminobutanoate [extracellular] => 4-Aminobutanoate [cytoplasm] + H+ [cytoplasm]. 4-aminobutyrate transport in via proton symport, encoded by SAP1_RS28065 or SAP1_RS08905 or SAP1_RS26700 or SAP1_RS28010 or SAP1_RS07080.
- Acetaldehyde [extracellular] <=> Acetaldehyde [cytoplasm]. acetaldehyde reversible transport, spontaneous (no gene).
- Phosphoenolpyruvate [cytoplasm] + N-Acetyl-D-glucosamine [extracellular] => N-Acetyl-D-glucosamine 6-phosphate [cytoplasm] + Pyruvate [cytoplasm]. N-Acetyl-D-glucosamine transport via PEP:Pyr PTS, encoded by SAP1_RS35915 and SAP1_RS26740 and SAP1_RS26735 and SAP1_RS26730 and SAP1_RS26735 and SAP1_RS26730 and SAP1_RS12660.
- Pyruvate [extracellular] + H+ [extracellular] <=> H+ [cytoplasm] + Pyruvate [cytoplasm]. pyruvate reversible transport via proton symport, no gene assigned.
- O-Acetyl-L-serine [cytoplasm] <=> O-Acetyl-L-serine [extracellular]. O-Acetyl-L-serine transport via facilitated transport, encoded by SAP1_RS27445.
- Sodium [extracellular] + Acetate [extracellular] => Acetate [cytoplasm] + Sodium [cytoplasm]. Na+/Acetate symport, encoded by SAP1_RS18425 or SAP1_RS07345 or SAP1_RS33270 or SAP1_RS36235 or SAP1_RS12750.
- Actinorhodin [cytoplasm] + 2 NAD+ [cytoplasm] => gamma-actinorhodin [extracellular] + 2 NADH [cytoplasm]. actinorhodin transport via facilitated transport, encoded by SAP1_RS29220 and SAP1_RS30145 and SAP1_RS14255 and SAP1_RS32755 and SAP1_RS29965 and SAP1_RS20145 and SAP1_RS25395 and SAP1_RS11945 and SAP1_RS14685 and SAP1_RS12845 and SAP1_RS17085 and SAP1_RS19155 and SAP1_RS28375 and SAP1_RS07810 and SAP1_RS23450 and SAP1_RS07210 and SAP1_RS30325 and SAP1_RS09435 and SAP1_RS37025 and SAP1_RS03275 and SAP1_RS21760 and SAP1_RS15600 and SAP1_RS34920 and SAP1_RS24660 and SAP1_RS20500 and SAP1_RS19120 and SAP1_RS38565 and SAP1_RS09775 and SAP1_RS37750 and SAP1_RS28910 and SAP1_RS33715 and SAP1_RS29210 and SAP1_RS30710 and SAP1_RS00955 and SAP1_RS11280 and SAP1_RS28995 and SAP1_RS35450.
- Adenine [extracellular] + H+ [extracellular] <=> Adenine [cytoplasm] + H+ [cytoplasm]. adenine transport via proton symport (reversible), encoded by SAP1_RS08035 or SAP1_RS10645 or SAP1_RS32930 or SAP1_RS10895 or SAP1_RS20195.
- H+ [extracellular] + Adenosine [extracellular] <=> H+ [cytoplasm] + Adenosine [cytoplasm]. adenosine transport in via proton symport, reversible, no gene assigned.
- 2-Oxoglutarate [extracellular] + H+ [extracellular] <=> 2-Oxoglutarate [cytoplasm] + H+ [cytoplasm]. 2-oxoglutarate reversible transport via symport, encoded by SAP1_RS07585 or SAP1_RS30185 or SAP1_RS09060 or SAP1_RS09420 or SAP1_RS26775 or SAP1_RS14175 or SAP1_RS32390.
- H2O [cytoplasm] + ATP [cytoplasm] + L-Alanine [extracellular] => H+ [cytoplasm] + ADP [cytoplasm] + Phosphate [cytoplasm] + L-Alanine [cytoplasm]. L-alanine transport via ABC system, encoded by (SAP1_RS31845 and SAP1_RS31840 and SAP1_RS31835 and SAP1_RS34290 and SAP1_RS31830 and SAP1_RS32110 and SAP1_RS06485 and SAP1_RS13675 and SAP1_RS17485 and SAP1_RS29500 and SAP1_RS31825 and SAP1_RS32105 and SAP1_RS06490) or (SAP1_RS32125 and SAP1_RS32120 and SAP1_RS32115 and SAP1_RS12990 and SAP1_RS34290 and SAP1_RS31830 and SAP1_RS32110 and SAP1_RS05375 and SAP1_RS32105 and SAP1_RS33010 and SAP1_RS06485 and SAP1_RS15560 and SAP1_RS29500 and SAP1_RS32110 and SAP1_RS31825 and SAP1_RS32105 and SAP1_RS06490) or (SAP1_RS27045 and SAP1_RS31830 and SAP1_RS32110 and SAP1_RS32105 and SAP1_RS33010 and SAP1_RS11810 and SAP1_RS06485 and SAP1_RS10380 and SAP1_RS31825 and SAP1_RS32105 and SAP1_RS06490 and SAP1_RS33660 and SCO7183 and SCO7184 and SCO7185).
- H+ [extracellular] + L-Alanine [extracellular] <=> H+ [cytoplasm] + L-Alanine [cytoplasm]. L-alanine reversible transport via proton symport, encoded by SAP1_RS28065 or SAP1_RS08905 or SAP1_RS26700 or SAP1_RS28010 or SAP1_RS07080.
- H2O [cytoplasm] + ATP [cytoplasm] + D-Alanyl-D-alanine [extracellular] => D-Alanyl-D-alanine [cytoplasm] + H+ [cytoplasm] + ADP [cytoplasm] + Phosphate [cytoplasm]. D-alanyl-D-alanine (DalaDala) transport via ABC system, encoded by (SAP1_RS15875 and SAP1_RS16515 and SAP1_RS16085 and SAP1_RS15865 and SAP1_RS16365 and SAP1_RS16380 and SAP1_RS14465 and SAP1_RS16505 and SAP1_RS16090 and SAP1_RS14460 and SAP1_RS16385 and SAP1_RS16500 and SAP1_RS16080 and SAP1_RS16495 and SAP1_RS29030 and SAP1_RS16370 and SAP1_RS14455 and SAP1_RS16390 and SAP1_RS16400 and SAP1_RS29090 and SAP1_RS16075 and SAP1_RS29025 and SAP1_RS29020 and SAP1_RS16355 and SAP1_RS34955 and SAP1_RS14450 and SAP1_RS15860 and SAP1_RS16360 and SAP1_RS16485 and SAP1_RS16395 and SAP1_RS16490 and SAP1_RS14445 and SAP1_RS17815 and SAP1_RS15560) or (SAP1_RS16375 and SAP1_RS29080 and SAP1_RS16080 and SAP1_RS16495 and SAP1_RS29030 and SAP1_RS15870 and SAP1_RS16370 and SAP1_RS14455 and SAP1_RS16390 and SAP1_RS16085 and SAP1_RS16365 and SAP1_RS16380 and SAP1_RS14465 and SAP1_RS16505 and SAP1_RS16400 and SAP1_RS29090 and SAP1_RS16075 and SAP1_RS29025 and SAP1_RS29020 and SAP1_RS16355 and SAP1_RS14450 and SAP1_RS15860 and SAP1_RS16360 and SAP1_RS16485 and SAP1_RS16395 and SAP1_RS34590 and SAP1_RS16490 and SAP1_RS14445 and SAP1_RS17815 and SAP1_RS15560 and SAP1_RS26625 and SAP1_RS27045 and SAP1_RS16400 and SAP1_RS29090 and SAP1_RS16075 and SAP1_RS18175 and SAP1_RS29025 and SAP1_RS29020 and SAP1_RS16355 and SAP1_RS34955 and SAP1_RS13535 and SAP1_RS33010 and SAP1_RS37140 and SAP1_RS14450 and SAP1_RS15860 and SAP1_RS16360 and SAP1_RS16485 and SAP1_RS16395 and SAP1_RS34590 and SAP1_RS16490 and SAP1_RS09210 and SAP1_RS14445 and SAP1_RS38140 and SAP1_RS17815 and SAP1_RS20530 and SAP1_RS15560) or (SAP1_RS12990 and SAP1_RS16400 and SAP1_RS29090 and SAP1_RS16075 and SAP1_RS29025 and SAP1_RS29020 and SAP1_RS16355 and SAP1_RS34955 and SAP1_RS13535 and SAP1_RS33010 and SAP1_RS37140 and SAP1_RS14450 and SAP1_RS15860 and SAP1_RS16360 and SAP1_RS16485 and SAP1_RS13675 and SAP1_RS16395 and SAP1_RS34590 and SAP1_RS16490 and SAP1_RS09210 and SAP1_RS14445 and SAP1_RS38140 and SAP1_RS17815 and SAP1_RS15560 and SAP1_RS16400 and SAP1_RS16075 and SAP1_RS29025 and SAP1_RS29020 and SAP1_RS16355 and SAP1_RS14450 and SAP1_RS15860 and SAP1_RS16360 and SAP1_RS16485 and SAP1_RS16395 and SAP1_RS16490 and SAP1_RS14445 and SAP1_RS14465 and SCO5716).
- L-Alanine [extracellular] + Sodium [extracellular] => Sodium [cytoplasm] + L-Alanine [cytoplasm]. L-alanine transport in via sodium symport, encoded by SCO7197.
- Allantoin [extracellular] + H+ [extracellular] <=> H+ [cytoplasm] + Allantoin [cytoplasm]. allantoin transport in via proton symport, encoded by SAP1_RS10300.
- H2O [cytoplasm] + ATP [cytoplasm] + L-Arabinose [extracellular] => L-Arabinose [cytoplasm] + H+ [cytoplasm] + ADP [cytoplasm] + Phosphate [cytoplasm]. L-arabinose transport via ABC system (EC 3.6.3.17), encoded by SAP1_RS34290 and SAP1_RS36835 and SAP1_RS05375 and SAP1_RS09675 and SAP1_RS27520 and SAP1_RS11810 and SAP1_RS29825 and SAP1_RS38175 and SAP1_RS37490 and SAP1_RS17485 and SAP1_RS10470 and SAP1_RS15560 and SAP1_RS29500 and SAP1_RS05365 and SAP1_RS05370 and SAP1_RS09670 and SAP1_RS27515 and SAP1_RS09665.
- H+ [extracellular] + L-Asparagine [extracellular] <=> H+ [cytoplasm] + L-Asparagine [cytoplasm]. L-asparagine reversible transport via proton symport, encoded by SAP1_RS28065 or SAP1_RS08905 or SAP1_RS26700 or SAP1_RS28010 or SAP1_RS07080.
- H2O [cytoplasm] + arsenite [cytoplasm] + ATP [cytoplasm] => arsenite [extracellular] + H+ [cytoplasm] + ADP [cytoplasm] + Phosphate [cytoplasm]. arsenite efflux via ATP hydrolysis, encoded by SAP1_RS38500 or SAP1_RS23770.
- H2O [cytoplasm] + ATP [cytoplasm] + L-Aspartate [extracellular] => L-Aspartate [cytoplasm] + H+ [cytoplasm] + ADP [cytoplasm] + Phosphate [cytoplasm]. L-aspartate transport via ABC system (EC 3.6.3.21), encoded by SAP1_RS10365 and SAP1_RS13005 and SAP1_RS10370 and SAP1_RS13000 and SAP1_RS12995 and SAP1_RS10375 and SAP1_RS26400 and SAP1_RS12990 and SAP1_RS26625 and SAP1_RS27045 and SAP1_RS12740 and SAP1_RS29090 and SAP1_RS34290 and SAP1_RS16075 and SAP1_RS11505 and SAP1_RS18175 and SAP1_RS33750 and SAP1_RS21080 and SAP1_RS32110 and SAP1_RS16780 and SAP1_RS38120 and SAP1_RS09675 and SAP1_RS34955 and SAP1_RS17250 and SAP1_RS13535 and SAP1_RS33010 and SAP1_RS01125 and SAP1_RS36490 and SAP1_RS37140 and SAP1_RS11810 and SAP1_RS16360 and SAP1_RS18825 and SAP1_RS18410 and SAP1_RS09125 and SAP1_RS16485 and SAP1_RS13675 and SAP1_RS16395 and SAP1_RS34590 and SAP1_RS25125 and SAP1_RS09210 and SAP1_RS38140 and SAP1_RS32520 and SAP1_RS10380 and SAP1_RS18285 and SAP1_RS17815 and SAP1_RS30550 and SAP1_RS15560 and SAP1_RS32405.
- H+ [extracellular] + L-Aspartate [extracellular] => H+ [cytoplasm] + L-Aspartate [cytoplasm]. L-aspartate transport in via proton symport, encoded by SAP1_RS14695.
- 2 H+ [extracellular] + L-Aspartate [extracellular] => L-Aspartate [cytoplasm] + 2 H+ [cytoplasm]. Aspartate transport via proton symport (2 H), encoded by SAP1_RS14695.
- H+ [extracellular] + beta-Alanine [extracellular] => beta-Alanine [cytoplasm] + H+ [cytoplasm]. beta-alanine transport in via proton symport, encoded by SAP1_RS28065 or SAP1_RS08905 or SAP1_RS26700 or SAP1_RS28010 or SAP1_RS07080.
- H+ [extracellular] + (R)-3-Hydroxybutanoate [extracellular] <=> H+ [cytoplasm] + (R)-3-Hydroxybutanoate [cytoplasm]. (R)-3-Hydroxybutanoate transport via proton symport, no gene assigned.
- H+ [extracellular] + Biotin [extracellular] => Biotin [cytoplasm] + H+ [cytoplasm]. Biotin transport via proton symport, no gene assigned.
- H2O [cytoplasm] + ATP [cytoplasm] + Cobinamide [extracellular] => H+ [cytoplasm] + ADP [cytoplasm] + Cobinamide [cytoplasm] + Phosphate [cytoplasm]. Cobinamide transport via ABC system (uptake), no gene assigned.
- H2O [cytoplasm] + ATP [cytoplasm] + Cob(I)alamin [extracellular] => Cob(I)alamin [cytoplasm] + H+ [cytoplasm] + ADP [cytoplasm] + Phosphate [cytoplasm]. Cob(1)alamin transport via ABC system (EC 3.6.3.33), no gene assigned.
- H2O [cytoplasm] + ATP [cytoplasm] + calcium-dependent antibiotics 2b [cytoplasm] => calcium-dependent antibiotics 2b [extracellular] + H+ [cytoplasm] + ADP [cytoplasm] + Phosphate [cytoplasm]. calcium-dependent antibiotics 2b transport via ABC system, encoded by (SCO3223 and SAP1_RS25195 and SAP1_RS14925 and SAP1_RS16305 and SAP1_RS27645 and SAP1_RS32610 and SAP1_RS24110 and SAP1_RS34570 and SAP1_RS05180 and SAP1_RS22055 and SAP1_RS12800 and SAP1_RS30695 and SAP1_RS22045 and SAP1_RS36430 and SAP1_RS14915 and SAP1_RS19980) or SAP1_RS37890 or SAP1_RS29380 or SAP1_RS29385 or SAP1_RS37185 or SAP1_RS20080 or SAP1_RS20980 or SAP1_RS08325 or SAP1_RS38580 or SAP1_RS38575 or SAP1_RS12390 or SAP1_RS12395 or SAP1_RS04840 or SAP1_RS14575 or SAP1_RS14570 or SAP1_RS08355 or SAP1_RS22095 or SAP1_RS29425 or SAP1_RS14585 or SAP1_RS27415.
- H2O [cytoplasm] + ATP [cytoplasm] + Cellobiose [extracellular] => Cellobiose [cytoplasm] + H+ [cytoplasm] + ADP [cytoplasm] + Phosphate [cytoplasm]. cellobiose transport via ABC system, encoded by (SAP1_RS09305 and SAP1_RS27190 and SAP1_RS09310 and SAP1_RS37415 and SAP1_RS27185 and SAP1_RS25770 and SAP1_RS37420 and SAP1_RS35110 and SAP1_RS09315 and SAP1_RS37460 and SAP1_RS11825 and SAP1_RS07135 and SAP1_RS27180 and SAP1_RS12385 and SAP1_RS27840 and SAP1_RS09145 and SAP1_RS26400 and SAP1_RS26625 and SAP1_RS27045 and SAP1_RS12740 and SAP1_RS16400 and SAP1_RS11505 and SAP1_RS18175 and SAP1_RS07480 and SAP1_RS07485 and SAP1_RS38120 and SAP1_RS16355 and SAP1_RS17250 and SAP1_RS13535 and SAP1_RS33010 and SAP1_RS08300 and SAP1_RS09125 and SAP1_RS16485 and SAP1_RS13675 and SAP1_RS34590 and SAP1_RS25125 and SAP1_RS09210 and SAP1_RS14445 and SAP1_RS38140 and SAP1_RS17815 and SAP1_RS30550 and SAP1_RS20530 and SAP1_RS11250 and SAP1_RS15560) or (SAP1_RS26400 and SAP1_RS26625 and SAP1_RS27045 and SAP1_RS12740 and SAP1_RS16400 and SAP1_RS11505 and SAP1_RS18175 and SAP1_RS07480 and SAP1_RS07485 and SAP1_RS38120 and SAP1_RS16355 and SAP1_RS17250 and SAP1_RS13535 and SAP1_RS33010 and SAP1_RS08300 and SAP1_RS09125 and SAP1_RS16485 and SAP1_RS13675 and SAP1_RS34590 and SAP1_RS25125 and SAP1_RS09210 and SAP1_RS14445 and SAP1_RS38140 and SAP1_RS17815 and SAP1_RS30550 and SAP1_RS20530 and SAP1_RS11250 and SAP1_RS15560 and SAP1_RS27190 and SAP1_RS07130 and SAP1_RS09310 and SAP1_RS37415 and SAP1_RS27185 and SAP1_RS25770 and SAP1_RS37420 and SAP1_RS05915 and SAP1_RS35110 and SAP1_RS09315 and SAP1_RS37460 and SAP1_RS11825 and SAP1_RS07135 and SAP1_RS27180 and SAP1_RS05665 and SAP1_RS12385 and SAP1_RS27840 and SAP1_RS09145).
- H2O [cytoplasm] + Choline [extracellular] + ATP [cytoplasm] => Choline [cytoplasm] + H+ [cytoplasm] + ADP [cytoplasm] + Phosphate [cytoplasm]. choline transport via ABC system, encoded by (SAP1_RS26630 and SAP1_RS26400 and SAP1_RS12990 and SAP1_RS26625 and SAP1_RS27045 and SAP1_RS12740 and SAP1_RS16400 and SAP1_RS16075 and SAP1_RS11505 and SAP1_RS18175 and SAP1_RS30505 and SAP1_RS21080 and SAP1_RS16355 and SAP1_RS34955 and SAP1_RS17250 and SAP1_RS13535 and SAP1_RS07200 and SAP1_RS33010 and SAP1_RS15860 and SAP1_RS09125 and SAP1_RS13675 and SAP1_RS34590 and SAP1_RS25125 and SAP1_RS09210 and SAP1_RS38140 and SAP1_RS32520 and SAP1_RS10380 and SAP1_RS17815 and SAP1_RS30550 and SAP1_RS20530 and SAP1_RS11250 and SAP1_RS15560 and SAP1_RS26620 and SAP1_RS26615) or (SAP1_RS12990 and SAP1_RS26625 and SAP1_RS27045 and SAP1_RS12740 and SAP1_RS16400 and SAP1_RS16075 and SAP1_RS11505 and SAP1_RS18175 and SAP1_RS21080 and SAP1_RS16355 and SAP1_RS34955 and SAP1_RS13535 and SAP1_RS07200 and SAP1_RS33010 and SAP1_RS37140 and SAP1_RS15860 and SAP1_RS09125 and SAP1_RS16485 and SAP1_RS13675 and SAP1_RS34590 and SAP1_RS25125 and SAP1_RS33475 and SAP1_RS09210 and SAP1_RS38140 and SAP1_RS10380 and SAP1_RS17815 and SAP1_RS20530 and SAP1_RS11250 and SAP1_RS15560 and SAP1_RS32405 and SAP1_RS11500 and SAP1_RS38125 and SAP1_RS18180 and SAP1_RS38130 and SAP1_RS11495 and SAP1_RS18185 and SAP1_RS11470 and SAP1_RS18190).
- Choline [extracellular] + H+ [extracellular] => Choline [cytoplasm] + H+ [cytoplasm]. choline transport via proton symport, encoded by SCO6739.
- H2O [cytoplasm] + ATP [cytoplasm] + N,N'-diacetylchitobiose [extracellular] => H+ [cytoplasm] + ADP [cytoplasm] + Phosphate [cytoplasm] + N,N'-diacetylchitobiose [cytoplasm]. chitobiose transport via ABC system, encoded by (SAP1_RS26400 and SAP1_RS26625 and SAP1_RS27045 and SAP1_RS12740 and SAP1_RS16400 and SAP1_RS11505 and SAP1_RS18175 and SAP1_RS07480 and SAP1_RS07485 and SAP1_RS38120 and SAP1_RS16355 and SAP1_RS17250 and SAP1_RS13535 and SAP1_RS33010 and SAP1_RS08300 and SAP1_RS09125 and SAP1_RS16485 and SAP1_RS13675 and SAP1_RS34590 and SAP1_RS25125 and SAP1_RS09210 and SAP1_RS14445 and SAP1_RS38140 and SAP1_RS17815 and SAP1_RS30550 and SAP1_RS20530 and SAP1_RS11250 and SAP1_RS15560 and SAP1_RS15745 and SAP1_RS37735 and SAP1_RS26540 and SAP1_RS15740 and SAP1_RS37420 and SAP1_RS35110 and SAP1_RS37460 and SAP1_RS11825 and SAP1_RS32845 and SAP1_RS15735 and SAP1_RS11295 and SAP1_RS26545 and SAP1_RS09535) or (SAP1_RS26400 and SAP1_RS26625 and SAP1_RS27045 and SAP1_RS12740 and SAP1_RS16400 and SAP1_RS11505 and SAP1_RS18175 and SAP1_RS07480 and SAP1_RS07485 and SAP1_RS38120 and SAP1_RS16355 and SAP1_RS17250 and SAP1_RS13535 and SAP1_RS33010 and SAP1_RS08300 and SAP1_RS09125 and SAP1_RS16485 and SAP1_RS13675 and SAP1_RS34590 and SAP1_RS25125 and SAP1_RS09210 and SAP1_RS14445 and SAP1_RS38140 and SAP1_RS17815 and SAP1_RS30550 and SAP1_RS20530 and SAP1_RS11250 and SAP1_RS15560 and SAP1_RS11835 and SAP1_RS11830 and SAP1_RS11300 and SAP1_RS37415 and SAP1_RS12380 and SAP1_RS25770 and SAP1_RS05915 and SAP1_RS35110 and SAP1_RS30885 and SAP1_RS09315 and SAP1_RS37460 and SAP1_RS11825 and SAP1_RS32845 and SAP1_RS15735 and SAP1_RS11295 and SAP1_RS26355 and SAP1_RS26545 and SAP1_RS32550 and SAP1_RS25775 and SAP1_RS09535 and SAP1_RS09145).
- CO2 [extracellular] <=> CO2 [cytoplasm]. CO2 transporter via diffusion, spontaneous (no gene).
- Cytosine [extracellular] + H+ [extracellular] => Cytosine [cytoplasm] + H+ [cytoplasm]. cytosine transport in via proton symport, encoded by SCO0572.
- H+ [extracellular] + Cytosine [extracellular] <=> H+ [cytoplasm] + Cytosine [cytoplasm]. cytosine transport in via proton symport, reversible, encoded by SAP1_RS04440.
- H+ [extracellular] + Cytidine [extracellular] <=> Cytidine [cytoplasm] + H+ [cytoplasm]. cytidine transport in via proton symport, reversible, no gene assigned.
- Deoxyadenosine [extracellular] + H+ [extracellular] => H+ [cytoplasm] + Deoxyadenosine [cytoplasm]. deoxyadenosine transport in via proton symport, no gene assigned.
- H+ [extracellular] + D-Alanine [extracellular] => H+ [cytoplasm] + D-Alanine [cytoplasm]. D-alanine transport in via proton symport, encoded by SAP1_RS28065 or SAP1_RS08905 or SAP1_RS26700 or SAP1_RS28010 or SAP1_RS07080.
- H2O [cytoplasm] + ATP [cytoplasm] + meso-2,6-Diaminoheptanedioate [extracellular] => meso-2,6-Diaminoheptanedioate [cytoplasm] + H+ [cytoplasm] + ADP [cytoplasm] + Phosphate [cytoplasm]. M-diaminopimelic acid ABC transport, no gene assigned.
- Deoxycytidine [extracellular] + H+ [extracellular] => Deoxycytidine [cytoplasm] + H+ [cytoplasm]. deoxycytidine transport in via proton symport, no gene assigned.
- H+ [extracellular] + 2-Dehydro-3-deoxy-D-gluconate [extracellular] <=> H+ [cytoplasm] + 2-Dehydro-3-deoxy-D-gluconate [cytoplasm]. 2-dehydro-3-deoxy-D-gluconate transport via proton symport, reversible, no gene assigned.
- H+ [extracellular] + Deoxyguanosine [extracellular] => Deoxyguanosine [cytoplasm] + H+ [cytoplasm]. deoxyguanosine transport in via proton symport, no gene assigned.
- Dihydroxyacetone [extracellular] <=> Dihydroxyacetone [cytoplasm]. Dihydroxyacetone transport via facilitated diffusion, no gene assigned.
- H+ [extracellular] + Deoxyinosine [extracellular] => H+ [cytoplasm] + Deoxyinosine [cytoplasm]. deoxyinosine transport in via proton symport, no gene assigned.
- H+ [extracellular] + D-Lactate [extracellular] <=> D-Lactate [cytoplasm] + H+ [cytoplasm]. D-lactate transport via proton symport, encoded by SAP1_RS26100.
- Deoxyribose [extracellular] <=> Deoxyribose [cytoplasm]. deoxyribose transport via diffusion, no gene assigned.
- H+ [extracellular] + Deoxyuridine [extracellular] => Deoxyuridine [cytoplasm] + H+ [cytoplasm]. deoxyuridine transport in via proton symport, no gene assigned.
- Epimelibiose [extracellular] + H+ [extracellular] => Epimelibiose [cytoplasm] + H+ [cytoplasm]. epimelibiose transport in via symport, no gene assigned.
- H+ [extracellular] + Ethanolamine [extracellular] => H+ [cytoplasm] + Ethanolamine [cytoplasm]. ethanolamine transport in via proton symport, no gene assigned.
- Ethanol [extracellular] <=> Ethanol [cytoplasm]. ethanol reversible transport via diffusion, spontaneous (no gene).
- Formaldehyde [extracellular] <=> Formaldehyde [cytoplasm]. formaldehyde transport via diffusion, spontaneous (no gene).
- Formate [cytoplasm] => Formate [extracellular]. formate transport via diffusion, spontaneous (no gene).
- D-Fructose [extracellular] + Phosphoenolpyruvate [cytoplasm] => Pyruvate [cytoplasm] + D-Fructose 1-phosphate [cytoplasm]. D-fructose transport via PEP:Pyr PTS, encoded by SAP1_RS35915 and SAP1_RS19105 and SAP1_RS12660.
- Fumarate [extracellular] + 2 H+ [extracellular] => Fumarate [cytoplasm] + 2 H+ [cytoplasm]. Fumarate transport via proton symport (2 H), encoded by SAP1_RS14695.
- D-Galactonate [extracellular] + H+ [extracellular] => H+ [cytoplasm] + D-Galactonate [cytoplasm]. D-galactonate transport via proton symport, encoded by SCO0313.
- 1-alpha-D-Galactosyl-myo-inositol [extracellular] + H+ [extracellular] => 1-alpha-D-Galactosyl-myo-inositol [cytoplasm] + H+ [cytoplasm]. 1-alpha-D-Galactosyl-myo-inositol transport in via symport, no gene assigned.
- Sodium [extracellular] + D-Galactose [extracellular] => Sodium [cytoplasm] + D-Galactose [cytoplasm]. galactose transport via sodium symport, encoded by SAP1_RS18545.
- Galactosylglycerol [extracellular] + H+ [extracellular] => Galactosylglycerol [cytoplasm] + H+ [cytoplasm]. galactosylglycerol transport in via symport, no gene assigned.
- H+ [extracellular] + D-Gluconate [extracellular] <=> H+ [cytoplasm] + D-Gluconate [cytoplasm]. D-gluconate transport via proton symport, reversible, encoded by SAP1_RS34145 or SAP1_RS17025.
- D-Glucarate [extracellular] + H+ [extracellular] <=> D-Glucarate [cytoplasm] + H+ [cytoplasm]. D-glucarate transport via proton symport, reversible, encoded by SCO2541.
- D-Glucose [extracellular] + H+ [extracellular] => H+ [cytoplasm] + D-Glucose [cytoplasm]. D-glucose transport in via proton symport, encoded by SAP1_RS13870.
- H2O [cytoplasm] + ATP [cytoplasm] + L-Glutamine [extracellular] => H+ [cytoplasm] + ADP [cytoplasm] + L-Glutamine [cytoplasm] + Phosphate [cytoplasm]. L-glutamine transport via ABC system (EC 3.6.3.21), encoded by SAP1_RS26400 and SAP1_RS12990 and SAP1_RS26625 and SAP1_RS27045 and SAP1_RS16400 and SAP1_RS11505 and SAP1_RS27875 and SAP1_RS18175 and SAP1_RS30505 and SAP1_RS33750 and SAP1_RS07480 and SAP1_RS38120 and SAP1_RS29020 and SAP1_RS34955 and SAP1_RS17250 and SAP1_RS13535 and SAP1_RS33010 and SAP1_RS36490 and SAP1_RS37140 and SAP1_RS14450 and SAP1_RS15860 and SAP1_RS18825 and SAP1_RS18410 and SAP1_RS09125 and SAP1_RS16485 and SAP1_RS13675 and SAP1_RS34590 and SAP1_RS09210 and SAP1_RS14445 and SAP1_RS38140 and SAP1_RS32520 and SAP1_RS10380 and SAP1_RS18285 and SAP1_RS17815 and SAP1_RS30550 and SAP1_RS20530 and SAP1_RS15560 and SAP1_RS32405 and SAP1_RS33740 and SAP1_RS15555 and SAP1_RS37135 and SAP1_RS15550.
- H2O [cytoplasm] + L-Glutamate [extracellular] + ATP [cytoplasm] => L-Glutamate [cytoplasm] + H+ [cytoplasm] + ADP [cytoplasm] + Phosphate [cytoplasm]. L-glutamate transport via ABC system (EC 3.6.3.21), encoded by SAP1_RS10365 and SAP1_RS13005 and SAP1_RS10370 and SAP1_RS13000 and SAP1_RS12995 and SAP1_RS10375 and SAP1_RS26400 and SAP1_RS12990 and SAP1_RS26625 and SAP1_RS27045 and SAP1_RS12740 and SAP1_RS29090 and SAP1_RS34290 and SAP1_RS16075 and SAP1_RS11505 and SAP1_RS18175 and SAP1_RS33750 and SAP1_RS21080 and SAP1_RS32110 and SAP1_RS16780 and SAP1_RS38120 and SAP1_RS09675 and SAP1_RS34955 and SAP1_RS17250 and SAP1_RS13535 and SAP1_RS33010 and SAP1_RS01125 and SAP1_RS36490 and SAP1_RS37140 and SAP1_RS11810 and SAP1_RS16360 and SAP1_RS18825 and SAP1_RS18410 and SAP1_RS09125 and SAP1_RS16485 and SAP1_RS13675 and SAP1_RS16395 and SAP1_RS34590 and SAP1_RS25125 and SAP1_RS09210 and SAP1_RS38140 and SAP1_RS32520 and SAP1_RS10380 and SAP1_RS18285 and SAP1_RS17815 and SAP1_RS30550 and SAP1_RS15560 and SAP1_RS32405.
- H+ [extracellular] + L-Glutamate [extracellular] <=> H+ [cytoplasm] + L-Glutamate [cytoplasm]. L-glutamate transport via proton symport, reversible, encoded by SAP1_RS14695.
- D-Glyceraldehyde [extracellular] <=> D-Glyceraldehyde [cytoplasm]. Glyceraldehyde facilitated diffusion, encoded by SAP1_RS35865 or SAP1_RS34335.
- H2O [cytoplasm] + Glycine betaine [extracellular] + ATP [cytoplasm] => Glycine betaine [cytoplasm] + H+ [cytoplasm] + ADP [cytoplasm] + Phosphate [cytoplasm]. Glycine betaine transport via ABC system, encoded by (SAP1_RS26630 and SAP1_RS26400 and SAP1_RS12990 and SAP1_RS26625 and SAP1_RS27045 and SAP1_RS12740 and SAP1_RS16400 and SAP1_RS16075 and SAP1_RS11505 and SAP1_RS18175 and SAP1_RS30505 and SAP1_RS21080 and SAP1_RS16355 and SAP1_RS34955 and SAP1_RS17250 and SAP1_RS13535 and SAP1_RS07200 and SAP1_RS33010 and SAP1_RS15860 and SAP1_RS09125 and SAP1_RS13675 and SAP1_RS34590 and SAP1_RS25125 and SAP1_RS09210 and SAP1_RS38140 and SAP1_RS32520 and SAP1_RS10380 and SAP1_RS17815 and SAP1_RS30550 and SAP1_RS20530 and SAP1_RS11250 and SAP1_RS15560 and SAP1_RS26620 and SAP1_RS26615) or (SAP1_RS12990 and SAP1_RS26625 and SAP1_RS27045 and SAP1_RS12740 and SAP1_RS16400 and SAP1_RS16075 and SAP1_RS11505 and SAP1_RS18175 and SAP1_RS21080 and SAP1_RS16355 and SAP1_RS34955 and SAP1_RS13535 and SAP1_RS07200 and SAP1_RS33010 and SAP1_RS37140 and SAP1_RS15860 and SAP1_RS09125 and SAP1_RS16485 and SAP1_RS13675 and SAP1_RS34590 and SAP1_RS25125 and SAP1_RS33475 and SAP1_RS09210 and SAP1_RS38140 and SAP1_RS10380 and SAP1_RS17815 and SAP1_RS20530 and SAP1_RS11250 and SAP1_RS15560 and SAP1_RS32405 and SAP1_RS11500 and SAP1_RS38125 and SAP1_RS18180 and SAP1_RS38130 and SAP1_RS11495 and SAP1_RS18185 and SAP1_RS11470 and SAP1_RS18190).
- Glycine betaine [extracellular] + H+ [extracellular] => Glycine betaine [cytoplasm] + H+ [cytoplasm]. Glycine betaine transport via proton symport, encoded by SAP1_RS07585 or SAP1_RS30185 or SAP1_RS09060 or SAP1_RS09420 or SAP1_RS26775 or SAP1_RS14175 or SAP1_RS32390 or SAP1_RS07585 or SAP1_RS30185 or SAP1_RS09060 or SAP1_RS09420 or SAP1_RS26775 or SAP1_RS14175 or SAP1_RS32390.
- (R)-Glycerate [extracellular] + H+ [extracellular] <=> (R)-Glycerate [cytoplasm] + H+ [cytoplasm]. D-glycerate transport via proton symport, reversible, encoded by SCO2541.
- H+ [extracellular] + Glycolate [extracellular] => Glycolate [cytoplasm] + H+ [cytoplasm]. glycolate transport via proton symport (irreversible), encoded by SAP1_RS26100.
- Sodium [extracellular] + Glycolate [extracellular] => Glycolate [cytoplasm] + Sodium [cytoplasm]. glycolate transport via sodium symport, encoded by SAP1_RS18425 or SAP1_RS07345 or SAP1_RS33270 or SAP1_RS36235 or SAP1_RS12750.
- Glycerol [cytoplasm] <=> Glycerol [extracellular]. glycerol transport via channel, encoded by SAP1_RS35865 or SAP1_RS34335.
- Glycine [extracellular] + H+ [extracellular] <=> Glycine [cytoplasm] + H+ [cytoplasm]. glycine reversible transport via proton symport, encoded by SAP1_RS28065 or SAP1_RS08905 or SAP1_RS26700 or SAP1_RS28010 or SAP1_RS07080.
- Sodium [extracellular] + Glycine [extracellular] => Glycine [cytoplasm] + Sodium [cytoplasm]. glycine transport in via sodium symport, encoded by SCO7197.
- H+ [extracellular] + Guanosine [extracellular] => Guanosine [cytoplasm] + H+ [cytoplasm]. guanosine transport in via proton symport, no gene assigned.
- Guanine [extracellular] <=> Guanine [cytoplasm]. Guanine transport via diffusion, no gene assigned.
- Guanine [extracellular] + H+ [extracellular] => Guanine [cytoplasm] + H+ [cytoplasm]. guanine transport in via proton symport, encoded by SAP1_RS08035 or SAP1_RS10645.
- Hydrogen peroxide [extracellular] <=> Hydrogen peroxide [cytoplasm]. hydrogen peroxide transport via diffusion, spontaneous (no gene).
- H2O [extracellular] <=> H2O [cytoplasm]. H2O transport via diffusion, spontaneous (no gene).
- Hydrogen sulfide [extracellular] <=> Hydrogen sulfide [cytoplasm]. h2s transport, spontaneous (no gene).
- H+ [extracellular] + L-Histidine [extracellular] <=> L-Histidine [cytoplasm] + H+ [cytoplasm]. L-histidine reversible transport via proton symport, encoded by SAP1_RS28065 or SAP1_RS08905 or SAP1_RS26700 or SAP1_RS28010 or SAP1_RS07080.
- L-Homoserine [cytoplasm] + H+ [extracellular] => L-Homoserine [extracellular] + H+ [cytoplasm]. L-homoserineserine efflux via proton symport, encoded by SAP1_RS20075.
- L-Idonate [extracellular] + H+ [extracellular] <=> H+ [cytoplasm] + L-Idonate [cytoplasm]. L-idonate transport via proton symport, reversible (EC 3.6.3), encoded by SAP1_RS34145 or SAP1_RS17025.
- H2O [cytoplasm] + L-Isoleucine [extracellular] + ATP [cytoplasm] => H+ [cytoplasm] + ADP [cytoplasm] + L-Isoleucine [cytoplasm] + Phosphate [cytoplasm]. L-isoleucine transport via ABC system, encoded by (SAP1_RS31845 and SAP1_RS31840 and SAP1_RS31835 and SAP1_RS34290 and SAP1_RS31830 and SAP1_RS32110 and SAP1_RS06485 and SAP1_RS13675 and SAP1_RS17485 and SAP1_RS29500 and SAP1_RS31825 and SAP1_RS32105 and SAP1_RS06490) or (SAP1_RS32125 and SAP1_RS32120 and SAP1_RS32115 and SAP1_RS12990 and SAP1_RS34290 and SAP1_RS31830 and SAP1_RS32110 and SAP1_RS05375 and SAP1_RS32105 and SAP1_RS33010 and SAP1_RS06485 and SAP1_RS15560 and SAP1_RS29500 and SAP1_RS32110 and SAP1_RS31825 and SAP1_RS32105 and SAP1_RS06490) or (SAP1_RS27045 and SAP1_RS31830 and SAP1_RS32110 and SAP1_RS32105 and SAP1_RS33010 and SAP1_RS11810 and SAP1_RS06485 and SAP1_RS10380 and SAP1_RS31825 and SAP1_RS32105 and SAP1_RS06490 and SAP1_RS33660 and SCO7183 and SCO7184 and SCO7185).
- H+ [extracellular] + Indole [extracellular] <=> Indole [cytoplasm] + H+ [cytoplasm]. Indole transport via proton symport, reversible, no gene assigned.
- Sodium [extracellular] + myo-Inositol [extracellular] => Sodium [cytoplasm] + myo-Inositol [cytoplasm]. Na+/myo-inositol symporter, encoded by SAP1_RS18545.
- H+ [extracellular] + Inosine [extracellular] <=> Inosine [cytoplasm] + H+ [cytoplasm]. inosine transport in via proton symport, reversible, no gene assigned.